Reactions with no subsystem in Homo sapiens (part 23 of 35)
Subsystem of MCF-7 (SysBioChalmers/EnzymeConstrained_humanModels), a genome-scale metabolic model of Homo sapiens. It holds 8118 reactions and 1753 genes.

5381. (reversible) (No3) (HMR_4152_REVNo3)
   1.69471e-05 prot_Q96I99 [extracellular] + pmet_HMR_4152_REV [mitochondria] -> ADP [mitochondria] + Pi [mitochondria] + succinyl-CoA [mitochondria]
   Genes: SUCLG2

5382. draw_prot_Q96IV6
   39.0012 prot_pool -> prot_Q96IV6  (extracellular)
   Genes: FAXDC2

5383. (No2) (HMR_1490No2)
   pmet_HMR_1490 [cytosol] + 1.17702e-05 prot_Q96IV6 [extracellular] -> 4alpha-hydroxymethyl-4beta-methyl-5alpha-cholesta-8,24-dien-3beta-ol [cytosol] + H2O [cytosol] + NADP+ [cytosol]
   Genes: FAXDC2

5384. (No2) (HMR_1493No2)
   1.17702e-05 prot_Q96IV6 [extracellular] + pmet_HMR_1493 [cytosol] -> 4alpha-formyl-4beta-methyl-5alpha-cholesta-8,24-dien-3beta-ol [cytosol] + 2 H2O [cytosol] + NADP+ [cytosol]
   Genes: FAXDC2

5385. (No2) (HMR_1494No2)
   1.17702e-05 prot_Q96IV6 [extracellular] + pmet_HMR_1494 [cytosol] -> 4alpha-carboxy-4beta-methyl-5alpha-cholesta-8,24-dien-3beta-ol [cytosol] + H2O [cytosol] + NADP+ [cytosol]
   Genes: FAXDC2

5386. (No2) (HMR_1502No2)
   1.17702e-05 prot_Q96IV6 [extracellular] + pmet_HMR_1502 [cytosol] -> 4alpha-hydroxymethyl-5alpha-cholesta-8,24-dien-3beta-ol [cytosol] + H2O [cytosol] + NADP+ [cytosol]
   Genes: FAXDC2

5387. (No2) (HMR_1503No2)
   1.17702e-05 prot_Q96IV6 [extracellular] + pmet_HMR_1503 [cytosol] -> 4alpha-formyl-5alpha-cholesta-8,24-dien-3beta-ol [cytosol] + 2 H2O [cytosol] + NADP+ [cytosol]
   Genes: FAXDC2

5388. (No2) (HMR_1504No2)
   1.17702e-05 prot_Q96IV6 [extracellular] + pmet_HMR_1504 [cytosol] -> 4alpha-carboxy-5alpha-cholesta-8,24-dien-3beta-ol [cytosol] + H2O [cytosol] + NADP+ [cytosol]
   Genes: FAXDC2

5389. (No2) (HMR_1543No2)
   1.17702e-05 prot_Q96IV6 [extracellular] + pmet_HMR_1543 [cytosol] -> 4alpha-hydroxymethyl-4beta-methyl-5alpha-cholesta-8-en-3beta-ol [cytosol] + H2O [cytosol] + NADP+ [cytosol]
   Genes: FAXDC2

5390. (No2) (HMR_1544No2)
   1.17702e-05 prot_Q96IV6 [extracellular] + pmet_HMR_1544 [cytosol] -> 4alpha-formyl-4beta-methyl-5alpha-cholesta-8-en-3beta-ol [cytosol] + 2 H2O [cytosol] + NADP+ [cytosol]
   Genes: FAXDC2

5391. (No2) (HMR_1545No2)
   1.17702e-05 prot_Q96IV6 [extracellular] + pmet_HMR_1545 [cytosol] -> 4alpha-carboxy-4beta-methyl-5alpha-cholesta-8-en-3beta-ol [cytosol] + H2O [cytosol] + NADP+ [cytosol]
   Genes: FAXDC2

5392. (No2) (HMR_1548No2)
   1.17702e-05 prot_Q96IV6 [extracellular] + pmet_HMR_1548 [cytosol] -> 4alpha-hydroxymethyl-5alpha-cholesta-8-en-3beta-ol [cytosol] + H2O [cytosol] + NADP+ [cytosol]
   Genes: FAXDC2

5393. (No2) (HMR_1549No2)
   1.17702e-05 prot_Q96IV6 [extracellular] + pmet_HMR_1549 [cytosol] -> 4alpha-formyl-5alpha-cholesta-8-en-3beta-ol [cytosol] + 2 H2O [cytosol] + NADP+ [cytosol]
   Genes: FAXDC2

5394. (No2) (HMR_1550No2)
   1.17702e-05 prot_Q96IV6 [extracellular] + pmet_HMR_1550 [cytosol] -> 4alpha-carboxy-5alpha-cholesta-8-en-3beta-ol [cytosol] + H2O [cytosol] + NADP+ [cytosol]
   Genes: FAXDC2

5395. draw_prot_Q96KB5
   36.0847 prot_pool -> prot_Q96KB5  (extracellular)
   Genes: PBK

5396. (No52) (HMR_7617No52)
   pmet_HMR_7617 [cytosol] + 0.00326797 prot_Q96KB5 [extracellular] -> tyrosine-phosphate [cytosol] + ADP [cytosol]
   Genes: PBK

5397. (No229) (HMR_9577No229)
   0.00326797 prot_Q96KB5 [extracellular] + pmet_HMR_9577 [cytosol] -> ADP [cytosol] + phosphoprotein [cytosol]
   Genes: PBK

5398. draw_prot_Q96KP4
   52.8779 prot_pool -> prot_Q96KP4  (extracellular)
   Genes: CNDP2

5399. draw_prot_Q96KQ7
   132.37 prot_pool -> prot_Q96KQ7  (extracellular)
   Genes: EHMT2

5400. (No24) (HMR_6975No24)
   pmet_HMR_6975 [cytosol] + 3.15657e-06 prot_Q96KQ7 [extracellular] -> N6-methyl-L-lysine [cytosol] + SAH [cytosol]
   Genes: EHMT2

5401. (No24) (HMR_6976No24)
   3.15657e-06 prot_Q96KQ7 [extracellular] + pmet_HMR_6976 [cytosol] -> N6,N6-dimethyl-L-lysine [cytosol] + SAH [cytosol]
   Genes: EHMT2

5402. (No24) (HMR_6977No24)
   3.15657e-06 prot_Q96KQ7 [extracellular] + pmet_HMR_6977 [cytosol] -> N6,N6,N6-trimethyl-L-lysine [cytosol] + SAH [cytosol]
   Genes: EHMT2

5403. draw_prot_Q96L34
   82.5191 prot_pool -> prot_Q96L34  (extracellular)
   Genes: MARK4

5404. (No6) (HMR_9577No6)
   pmet_HMR_9577 [cytosol] + 1.73611 prot_Q96L34 [extracellular] -> ADP [cytosol] + phosphoprotein [cytosol]
   Genes: MARK4

5405. draw_prot_Q96L73
   296.65 prot_pool -> prot_Q96L73  (extracellular)
   Genes: NSD1

5406. (No17) (HMR_6975No17)
   pmet_HMR_6975 [cytosol] + 0.0455373 prot_Q96L73 [extracellular] -> N6-methyl-L-lysine [cytosol] + SAH [cytosol]
   Genes: NSD1

5407. (No17) (HMR_6976No17)
   0.0455373 prot_Q96L73 [extracellular] + pmet_HMR_6976 [cytosol] -> N6,N6-dimethyl-L-lysine [cytosol] + SAH [cytosol]
   Genes: NSD1

5408. (No17) (HMR_6977No17)
   0.0455373 prot_Q96L73 [extracellular] + pmet_HMR_6977 [cytosol] -> N6,N6,N6-trimethyl-L-lysine [cytosol] + SAH [cytosol]
   Genes: NSD1

5409. draw_prot_Q96M32
   82.6575 prot_pool -> prot_Q96M32  (extracellular)
   Genes: AK7

5410. (No4) (HMR_4002No4)
   pmet_HMR_4002 [cytosol] + 7.09522e-07 prot_Q96M32 [extracellular] -> AMP [cytosol] + ATP [cytosol]
   Genes: AK7

5411. (No4) (HMR_4004No4)
   7.09522e-07 prot_Q96M32 [extracellular] + pmet_HMR_4004 [mitochondria] -> AMP [mitochondria] + ATP [mitochondria]
   Genes: AK7

5412. (No7) (HMR_4480No7)
   3.54761e-07 prot_Q96M32 [extracellular] + pmet_HMR_4480 [cytosol] -> ATP [cytosol] + dAMP [cytosol]
   Genes: AK7

5413. (reversible) (No4) (HMR_4002_REVNo4)
   3.15836e-07 prot_Q96M32 [extracellular] + pmet_HMR_4002_REV [cytosol] -> 2 ADP [cytosol]
   Genes: AK7

5414. (reversible) (No4) (HMR_4004_REVNo4)
   3.15836e-07 prot_Q96M32 [extracellular] + pmet_HMR_4004_REV [mitochondria] -> 2 ADP [mitochondria]
   Genes: AK7

5415. (reversible) (No7) (HMR_4480_REVNo7)
   3.15836e-07 prot_Q96M32 [extracellular] + pmet_HMR_4480_REV [cytosol] -> ADP [cytosol] + dADP [cytosol]
   Genes: AK7

5416. draw_prot_Q96M60
   59.9548 prot_pool -> prot_Q96M60  (extracellular)
   Genes: FAM227B

5417. (No3) (HMR_4414No3)
   pmet_HMR_4414 [cytosol] + 3.19285e-05 prot_Q96M60 [extracellular] -> ADP [cytosol] + galactose-1-phosphate [cytosol]
   Genes: FAM227B

5418. draw_prot_Q96MI6
   30.3744 prot_pool -> prot_Q96MI6  (extracellular)
   Genes: PPM1M

5419. (No47) (HMR_9578No47)
   pmet_HMR_9578 [cytosol] + 1.63399e-06 prot_Q96MI6 [extracellular] -> [protein] [cytosol] + Pi [cytosol]
   Genes: PPM1M

5420. draw_prot_Q96N66
   52.7646 prot_pool -> prot_Q96N66  (extracellular)
   Genes: MBOAT7

5421. (No5) (HMR_0158No5)
   pmet_HMR_0158 [mitochondria] + 1.85185e-05 prot_Q96N66 [extracellular] -> butyryl-CoA [cytosol] + L-carnitine [mitochondria]
   Genes: MBOAT7

5422. (reversible) (No5) (HMR_0158_REVNo5)
   1.85185e-05 prot_Q96N66 [extracellular] + pmet_HMR_0158_REV [cytosol] -> butyryl-CoA [mitochondria] + L-carnitine [cytosol]
   Genes: MBOAT7

5423. draw_prot_Q96PD7
   43.8303 prot_pool -> prot_Q96PD7  (extracellular)
   Genes: DGAT2

5424. (No1) (HMR_0605No1)
   pmet_HMR_0605 [cytosol] + 0.031746 prot_Q96PD7 [extracellular] -> CoA [cytosol] + TAG-LD pool [cytosol]
   Genes: DGAT2

5425. draw_prot_Q96PE3
   109.955 prot_pool -> prot_Q96PE3  (extracellular)
   Genes: INPP4A

5426. (No1) (HMR_6549No1)
   pmet_HMR_6549 [cytosol] + 2.86074e-07 prot_Q96PE3 [extracellular] -> 1-phosphatidyl-1D-myo-inositol-3-phosphate [cytosol] + Pi [cytosol]
   Genes: INPP4A

5427. (No1) (HMR_6570No1)
   2.86074e-07 prot_Q96PE3 [extracellular] + pmet_HMR_6570 [cytosol] -> 1D-myo-inositol-3-phosphate [cytosol] + Pi [cytosol]
   Genes: INPP4A

5428. draw_prot_Q96PE7
   18.7487 prot_pool -> prot_Q96PE7  (extracellular)
   Genes: MCEE

5429. draw_prot_Q96PY6
   142.827 prot_pool -> prot_Q96PY6  (extracellular)
   Genes: NEK1

5430. (No159) (HMR_9577No159)
   pmet_HMR_9577 [cytosol] + 1.73611 prot_Q96PY6 [extracellular] -> ADP [cytosol] + phosphoprotein [cytosol]
   Genes: NEK1

5431. draw_prot_Q96Q04
   153.66 prot_pool -> prot_Q96Q04  (extracellular)
   Genes: LMTK3

5432. (No37) (HMR_7617No37)
   pmet_HMR_7617 [cytosol] + 1.73611 prot_Q96Q04 [extracellular] -> tyrosine-phosphate [cytosol] + ADP [cytosol]
   Genes: LMTK3

5433. draw_prot_Q96Q15
   410.497 prot_pool -> prot_Q96Q15  (extracellular)
   Genes: SMG1

5434. (No195) (HMR_9577No195)
   pmet_HMR_9577 [cytosol] + 1.73611 prot_Q96Q15 [extracellular] -> ADP [cytosol] + phosphoprotein [cytosol]
   Genes: SMG1

5435. draw_prot_Q96QT4
   212.695 prot_pool -> prot_Q96QT4  (extracellular)
   Genes: TRPM7

5436. (No57) (HMR_9577No57)
   pmet_HMR_9577 [cytosol] + 1.73611 prot_Q96QT4 [extracellular] -> ADP [cytosol] + phosphoprotein [cytosol]
   Genes: TRPM7

5437. draw_prot_Q96RG2
   142.928 prot_pool -> prot_Q96RG2  (extracellular)
   Genes: PASK

5438. (No110) (HMR_9577No110)
   pmet_HMR_9577 [cytosol] + 1.73611 prot_Q96RG2 [extracellular] -> ADP [cytosol] + phosphoprotein [cytosol]
   Genes: PASK

5439. draw_prot_Q96RP9
   83.4707 prot_pool -> prot_Q96RP9  (extracellular)
   Genes: GFM1

5440. (No11) (HMR_4136No11)
   pmet_HMR_4136 + 0.00015873 prot_Q96RP9 -> GDP + Pi  (extracellular)
   Genes: GFM1

5441. draw_prot_Q96RQ3
   80.4723 prot_pool -> prot_Q96RQ3  (extracellular)
   Genes: MCCC1

5442. (No1) (HMR_3773No1)
   pmet_HMR_3773 [mitochondria] + 6.94444e-05 prot_Q96RQ3 [extracellular] -> 3-methylglutaconyl-CoA [mitochondria] + ADP [mitochondria] + Pi [mitochondria]
   Genes: MCCC1

5443. draw_prot_Q96RR4
   64.7455 prot_pool -> prot_Q96RR4  (extracellular)
   Genes: CAMKK2

5444. (No94) (HMR_9577No94)
   pmet_HMR_9577 [cytosol] + 2.80584e-05 prot_Q96RR4 [extracellular] -> ADP [cytosol] + phosphoprotein [cytosol]
   Genes: CAMKK2

5445. draw_prot_Q96RU7
   39.5775 prot_pool -> prot_Q96RU7  (extracellular)
   Genes: TRIB3

5446. (No2) (HMR_0025No2)
   pmet_HMR_0025 [nucleus] + 2.04549e-06 prot_Q96RU7 [extracellular] -> activation-ppara [cytosol]
   Genes: TRIB3

5447. draw_prot_Q96S38
   118.681 prot_pool -> prot_Q96S38  (extracellular)
   Genes: RPS6KC1

5448. (No154) (HMR_9577No154)
   pmet_HMR_9577 [cytosol] + 1.73611 prot_Q96S38 [extracellular] -> ADP [cytosol] + phosphoprotein [cytosol]
   Genes: RPS6KC1

5449. draw_prot_Q96S44
   28.1602 prot_pool -> prot_Q96S44  (extracellular)
   Genes: TP53RK

5450. (No240) (HMR_9577No240)
   pmet_HMR_9577 [cytosol] + 1.73611 prot_Q96S44 [extracellular] -> ADP [cytosol] + phosphoprotein [cytosol]
   Genes: TP53RK

5451. draw_prot_Q96S53
   63.6391 prot_pool -> prot_Q96S53  (extracellular)
   Genes: TESK2

5452. (No11) (HMR_7617No11)
   pmet_HMR_7617 [cytosol] + 5.29101e-05 prot_Q96S53 [extracellular] -> tyrosine-phosphate [cytosol] + ADP [cytosol]
   Genes: TESK2

5453. (No33) (HMR_9577No33)
   5.29101e-05 prot_Q96S53 [extracellular] + pmet_HMR_9577 [cytosol] -> ADP [cytosol] + phosphoprotein [cytosol]
   Genes: TESK2

5454. draw_prot_Q96SB4
   74.3239 prot_pool -> prot_Q96SB4  (extracellular)
   Genes: SRPK1

5455. (No59) (HMR_9577No59)
   pmet_HMR_9577 [cytosol] + 1.73611 prot_Q96SB4 [extracellular] -> ADP [cytosol] + phosphoprotein [cytosol]
   Genes: SRPK1

5456. draw_prot_Q96SQ9
   55.8162 prot_pool -> prot_Q96SQ9  (extracellular)
   Genes: CYP2S1

5457. (No7) (HMR_7940No7)
   pmet_HMR_7940 [endoplasmic reticulum] + 2.17865e-05 prot_Q96SQ9 [extracellular] -> estrone [endoplasmic reticulum] + formate [endoplasmic reticulum] + 2 H2O [endoplasmic reticulum] + NADP+ [endoplasmic reticulum]
   Genes: CYP2S1

5458. (No7) (HMR_7941No7)
   2.17865e-05 prot_Q96SQ9 [extracellular] + pmet_HMR_7941 [endoplasmic reticulum] -> estradiol-17beta [endoplasmic reticulum] + formate [endoplasmic reticulum] + 2 H2O [endoplasmic reticulum] + NADP+ [endoplasmic reticulum]
   Genes: CYP2S1

5459. (No7) (HMR_6657No7)
   2.17865e-05 prot_Q96SQ9 [extracellular] + pmet_HMR_6657 [cytosol] -> 18-hydroxy-all-trans-retinoate [cytosol] + H2O [cytosol] + NADP+ [cytosol]
   Genes: CYP2S1

5460. (No7) (HMR_6658No7)
   2.17865e-05 prot_Q96SQ9 [extracellular] + pmet_HMR_6658 [endoplasmic reticulum] -> 18-hydroxy-all-trans-retinoate [endoplasmic reticulum] + H2O [endoplasmic reticulum] + NADP+ [endoplasmic reticulum]
   Genes: CYP2S1

5461. draw_prot_Q96T68
   81.8933 prot_pool -> prot_Q96T68  (extracellular)
   Genes: SETDB2

5462. (No11) (HMR_6975No11)
   pmet_HMR_6975 [cytosol] + 0.0455373 prot_Q96T68 [extracellular] -> N6-methyl-L-lysine [cytosol] + SAH [cytosol]
   Genes: SETDB2

5463. (No11) (HMR_6976No11)
   0.0455373 prot_Q96T68 [extracellular] + pmet_HMR_6976 [cytosol] -> N6,N6-dimethyl-L-lysine [cytosol] + SAH [cytosol]
   Genes: SETDB2

5464. (No11) (HMR_6977No11)
   0.0455373 prot_Q96T68 [extracellular] + pmet_HMR_6977 [cytosol] -> N6,N6,N6-trimethyl-L-lysine [cytosol] + SAH [cytosol]
   Genes: SETDB2

5465. draw_prot_Q99437
   21.4061 prot_pool -> prot_Q99437  (extracellular)
   Genes: ATP6V0B

5466. (No60) (HMR_6916No60)
   pmet_HMR_6916 [mitochondria] + 1.16713e-06 prot_Q99437 [extracellular] -> ATP [mitochondria] + 4 H+ [mitochondria] + H2O [mitochondria]
   Genes: ATP6V0B

5467. draw_prot_Q99447
   43.835 prot_pool -> prot_Q99447  (extracellular)
   Genes: PCYT2

5468. draw_prot_Q99487
   44.035 prot_pool -> prot_Q99487  (extracellular)
   Genes: PAFAH2

5469. (No3) (HMR_7611No3)
   pmet_HMR_7611 [cytosol] + 7.50751e-06 prot_Q99487 [extracellular] -> 1-organyl-2-lyso-sn-glycero-3-phosphocholine [cytosol] + acetate [cytosol]
   Genes: PAFAH2

5470. draw_prot_Q99504
   62.6623 prot_pool -> prot_Q99504  (extracellular)
   Genes: EYA3

5471. (No42) (HMR_7618No42)
   pmet_HMR_7618 [cytosol] + 1.07666e-06 prot_Q99504 [extracellular] -> L-tyrosine [cytosol] + Pi [cytosol]
   Genes: EYA3

5472. draw_prot_Q99519
   45.467 prot_pool -> prot_Q99519  (extracellular)
   Genes: NEU1

5473. (No2) (HMR_0825No2)
   pmet_HMR_0825 [cytosol] + 1.20773e-05 prot_Q99519 [extracellular] -> LacCer pool [cytosol] + N-acetylneuraminate [cytosol]
   Genes: NEU1

5474. (No2) (HMR_0838No2)
   1.20773e-05 prot_Q99519 [extracellular] + pmet_HMR_0838 [cytosol] -> GM1 [cytosol] + N-acetylneuraminate [cytosol]
   Genes: NEU1

5475. (No2) (HMR_0845No2)
   1.20773e-05 prot_Q99519 [extracellular] + pmet_HMR_0845 [cytosol] -> GD1b [cytosol] + N-acetylneuraminate [cytosol]
   Genes: NEU1

5476. (No2) (HMR_0847No2)
   1.20773e-05 prot_Q99519 [extracellular] + pmet_HMR_0847 [cytosol] -> GT1b [cytosol] + N-acetylneuraminate [cytosol]
   Genes: NEU1

5477. (No2) (HMR_0850No2)
   1.20773e-05 prot_Q99519 [extracellular] + pmet_HMR_0850 [cytosol] -> GA2 [cytosol] + N-acetylneuraminate [cytosol]
   Genes: NEU1

5478. draw_prot_Q99541
   48.0749 prot_pool -> prot_Q99541  (extracellular)
   Genes: PLIN2

5479. (No7) (HMR_0025No7)
   pmet_HMR_0025 [nucleus] + 2.04549e-06 prot_Q99541 [extracellular] -> activation-ppara [cytosol]
   Genes: PLIN2

5480. (No11) (HMR_0030No11)
   6.61376e-11 prot_Q99541 [extracellular] + pmet_HMR_0030 [cytosol] -> activation-ppara [nucleus]
   Genes: PLIN2

5481. draw_prot_Q99558
   104.041 prot_pool -> prot_Q99558  (extracellular)
   Genes: MAP3K14

5482. (No3) (HMR_9577No3)
   pmet_HMR_9577 [cytosol] + 0.00106838 prot_Q99558 [extracellular] -> ADP [cytosol] + phosphoprotein [cytosol]
   Genes: MAP3K14

5483. draw_prot_Q99567
   83.5412 prot_pool -> prot_Q99567  (extracellular)
   Genes: NUP88

5484. (No7) (HMR_7796No7)
   pmet_HMR_7796 [cytosol] + 7.01459e-10 prot_Q99567 [extracellular] -> UTP [nucleus]
   Genes: NUP88

5485. (reversible) (No7) (HMR_7796_REVNo7)
   7.01459e-10 prot_Q99567 [extracellular] + pmet_HMR_7796_REV [nucleus] -> UTP [cytosol]
   Genes: NUP88

5486. draw_prot_Q99570
   153.102 prot_pool -> prot_Q99570  (extracellular)
   Genes: PIK3R4

5487. (No271) (HMR_9577No271)
   pmet_HMR_9577 [cytosol] + 1.73611 prot_Q99570 [extracellular] -> ADP [cytosol] + phosphoprotein [cytosol]
   Genes: PIK3R4

5488. draw_prot_Q99638
   42.5471 prot_pool -> prot_Q99638  (extracellular)
   Genes: RAD9A

5489. (No2) (HMR_7163No2)
   pmet_HMR_7163 [cytosol] + 0.00106428 prot_Q99638 [extracellular] -> 0.3 dAMP [cytosol] + 0.2 dCMP [cytosol] + 0.2 dGMP [cytosol] + 0.3 dTMP [cytosol]
   Genes: RAD9A

5490. (No2) (HMR_7164No2)
   0.00106428 prot_Q99638 [extracellular] + pmet_HMR_7164 [cytosol] -> 0.18 AMP [cytosol] + 0.3 CMP [cytosol] + 0.34 GMP [cytosol] + 0.18 UMP [cytosol]
   Genes: RAD9A

5491. draw_prot_Q99640
   54.5212 prot_pool -> prot_Q99640  (extracellular)
   Genes: PKMYT1

5492. (No131) (HMR_9577No131)
   pmet_HMR_9577 [cytosol] + 1.73611 prot_Q99640 [extracellular] -> ADP [cytosol] + phosphoprotein [cytosol]
   Genes: PKMYT1

5493. draw_prot_Q99643
   18.6101 prot_pool -> prot_Q99643  (extracellular)
   Genes: SDHC

5494. (No3) (HMR_4652No3)
   pmet_HMR_4652 [mitochondria] + 3.48967e-06 prot_Q99643 [extracellular] -> succinate [mitochondria] + ubiquinone [mitochondria]
   Genes: SDHC

5495. (No3) (HMR_8743No3)
   3.48967e-06 prot_Q99643 [extracellular] + pmet_HMR_8743 [mitochondria] -> FAD [mitochondria] + succinate [mitochondria]
   Genes: SDHC

5496. (No3) (HMR_6911No3)
   3.4125e-06 prot_Q99643 [extracellular] + pmet_HMR_6911 [mitochondria] -> FAD [mitochondria] + ubiquinol [mitochondria]
   Genes: SDHC

5497. (reversible) (No3) (HMR_4652_REVNo3)
   1.66334e-06 prot_Q99643 [extracellular] + pmet_HMR_4652_REV [mitochondria] -> fumarate [mitochondria] + ubiquinol [mitochondria]
   Genes: SDHC

5498. (reversible) (No3) (HMR_8743_REVNo3)
   1.66334e-06 prot_Q99643 [extracellular] + pmet_HMR_8743_REV [mitochondria] -> FADH2 [mitochondria] + fumarate [mitochondria]
   Genes: SDHC

5499. (reversible) (No3) (HMR_6911_REVNo3)
   3.4125e-06 prot_Q99643 [extracellular] + pmet_HMR_6911_REV [mitochondria] -> FADH2 [mitochondria] + ubiquinone [mitochondria]
   Genes: SDHC

5500. draw_prot_Q99683
   154.535 prot_pool -> prot_Q99683  (extracellular)
   Genes: MAP3K5

5501. (No272) (HMR_9577No272)
   pmet_HMR_9577 [cytosol] + 0.00106838 prot_Q99683 [extracellular] -> ADP [cytosol] + phosphoprotein [cytosol]
   Genes: MAP3K5

5502. draw_prot_Q99685
   33.2612 prot_pool -> prot_Q99685  (extracellular)
   Genes: MGLL

5503. (No1) (HMR_0679No1)
   pmet_HMR_0679 [cytosol] + 0.000245821 prot_Q99685 [extracellular] -> fatty acid-LD-TG1 pool [cytosol] + glycerol [cytosol]
   Genes: MGLL

5504. (No1) (HMR_0681No1)
   0.000245821 prot_Q99685 [extracellular] + pmet_HMR_0681 [cytosol] -> fatty acid-LD-PE pool [cytosol] + glycerol [cytosol]
   Genes: MGLL

5505. (No1) (HMR_0684No1)
   0.000245821 prot_Q99685 [extracellular] + pmet_HMR_0684 [cytosol] -> fatty acid-LD-SM pool [cytosol] + glycerol [cytosol]
   Genes: MGLL

5506. draw_prot_Q99707
   140.526 prot_pool -> prot_Q99707  (extracellular)
   Genes: MTR

5507. draw_prot_Q99714
   26.9229 prot_pool -> prot_Q99714  (extracellular)
   Genes: HSD17B10

5508. (No1) (HMR_3166No1)
   pmet_HMR_3166 [mitochondria] + 1.52877e-07 prot_Q99714 [extracellular] -> acetoacetyl-CoA [mitochondria] + H+ [mitochondria] + NADH [mitochondria]
   Genes: HSD17B10

5509. (No1) (HMR_3757No1)
   1.52877e-07 prot_Q99714 [extracellular] + pmet_HMR_3757 [mitochondria] -> 2-methyl-3-oxopropanoate [mitochondria] + H+ [mitochondria] + NADH [mitochondria]
   Genes: HSD17B10

5510. (No1) (HMR_3823No1)
   1.52877e-07 prot_Q99714 [extracellular] + pmet_HMR_3823 [mitochondria] -> 2-methylacetoacetyl-CoA [mitochondria] + H+ [mitochondria] + NADH [mitochondria]
   Genes: HSD17B10

5511. (No1) (HMR_3450No1)
   1.52877e-07 prot_Q99714 [extracellular] + pmet_HMR_3450 [mitochondria] -> 3-oxo-dihomo-gamma-linolenoyl-CoA [mitochondria] + H+ [mitochondria] + NADH [mitochondria]
   Genes: HSD17B10

5512. (No1) (HMR_3454No1)
   1.52877e-07 prot_Q99714 [extracellular] + pmet_HMR_3454 [mitochondria] -> 3-oxo-(6Z,9Z,12Z)-octadecatrienoyl-CoA [mitochondria] + H+ [mitochondria] + NADH [mitochondria]
   Genes: HSD17B10

5513. (No1) (HMR_3109No1)
   1.52877e-07 prot_Q99714 [extracellular] + pmet_HMR_3109 [mitochondria] -> 3-oxodocosanoyl-CoA [mitochondria] + H+ [mitochondria] + NADH [mitochondria]
   Genes: HSD17B10

5514. (No1) (HMR_3113No1)
   1.52877e-07 prot_Q99714 [extracellular] + pmet_HMR_3113 [mitochondria] -> 3-oxoeicosanoyl-CoA [mitochondria] + H+ [mitochondria] + NADH [mitochondria]
   Genes: HSD17B10

5515. (No1) (HMR_3117No1)
   1.52877e-07 prot_Q99714 [extracellular] + pmet_HMR_3117 [mitochondria] -> 3-oxooctadecanoyl-CoA [mitochondria] + H+ [mitochondria] + NADH [mitochondria]
   Genes: HSD17B10

5516. (No1) (HMR_3123No1)
   1.52877e-07 prot_Q99714 [extracellular] + pmet_HMR_3123 [mitochondria] -> 3-oxopalmitoyl-CoA [mitochondria] + H+ [mitochondria] + NADH [mitochondria]
   Genes: HSD17B10

5517. (No1) (HMR_3130No1)
   1.52877e-07 prot_Q99714 [extracellular] + pmet_HMR_3130 [mitochondria] -> 3-oxotetradecanoyl-CoA [mitochondria] + H+ [mitochondria] + NADH [mitochondria]
   Genes: HSD17B10

5518. (No1) (HMR_3137No1)
   1.52877e-07 prot_Q99714 [extracellular] + pmet_HMR_3137 [mitochondria] -> 3-oxododecanoyl-CoA [mitochondria] + H+ [mitochondria] + NADH [mitochondria]
   Genes: HSD17B10

5519. (No1) (HMR_3144No1)
   1.52877e-07 prot_Q99714 [extracellular] + pmet_HMR_3144 [mitochondria] -> 3-oxodecanoyl-CoA [mitochondria] + H+ [mitochondria] + NADH [mitochondria]
   Genes: HSD17B10

5520. (No1) (HMR_3151No1)
   1.52877e-07 prot_Q99714 [extracellular] + pmet_HMR_3151 [mitochondria] -> 3-oxooctanoyl-CoA [mitochondria] + H+ [mitochondria] + NADH [mitochondria]
   Genes: HSD17B10

5521. (No1) (HMR_3158No1)
   1.52877e-07 prot_Q99714 [extracellular] + pmet_HMR_3158 [mitochondria] -> 3-oxohexanoyl-CoA [mitochondria] + H+ [mitochondria] + NADH [mitochondria]
   Genes: HSD17B10

5522. (No2) (HMR_3398No2)
   9.17263e-07 prot_Q99714 [extracellular] + pmet_HMR_3398 [mitochondria] -> 7 acetyl-CoA [mitochondria] + 5 FADH2 [mitochondria] + 6 H+ [mitochondria] + 6 NADH [mitochondria]
   Genes: HSD17B10

5523. (No2) (HMR_3406No2)
   1.22302e-06 prot_Q99714 [extracellular] + pmet_HMR_3406 [mitochondria] -> 9 acetyl-CoA [mitochondria] + 7 FADH2 [mitochondria] + 8 H+ [mitochondria] + 8 NADH [mitochondria]
   Genes: HSD17B10

5524. (No2) (HMR_3407No2)
   1.22302e-06 prot_Q99714 [extracellular] + pmet_HMR_3407 [mitochondria] -> 9 acetyl-CoA [mitochondria] + 7 FADH2 [mitochondria] + 8 H+ [mitochondria] + 8 NADH [mitochondria]
   Genes: HSD17B10

5525. (No2) (HMR_3408No2)
   1.22302e-06 prot_Q99714 [extracellular] + pmet_HMR_3408 [mitochondria] -> 9 acetyl-CoA [mitochondria] + 7 FADH2 [mitochondria] + 8 H+ [mitochondria] + 8 NADH [mitochondria]
   Genes: HSD17B10

5526. (No2) (HMR_3409No2)
   1.22302e-06 prot_Q99714 [extracellular] + pmet_HMR_3409 [mitochondria] -> 9 acetyl-CoA [mitochondria] + 6 FADH2 [mitochondria] + 8 H+ [mitochondria] + 8 NADH [mitochondria]
   Genes: HSD17B10

5527. (No2) (HMR_3411No2)
   1.37589e-06 prot_Q99714 [extracellular] + pmet_HMR_3411 [mitochondria] -> 10 acetyl-CoA [mitochondria] + 8 FADH2 [mitochondria] + 9 H+ [mitochondria] + 9 NADH [mitochondria]
   Genes: HSD17B10

5528. (No2) (HMR_3413No2)
   1.37589e-06 prot_Q99714 [extracellular] + pmet_HMR_3413 [mitochondria] -> 10 acetyl-CoA [mitochondria] + 7 FADH2 [mitochondria] + 9 H+ [mitochondria] + 9 NADH [mitochondria]
   Genes: HSD17B10

5529. (No2) (HMR_3414No2)
   1.37589e-06 prot_Q99714 [extracellular] + pmet_HMR_3414 [mitochondria] -> 10 acetyl-CoA [mitochondria] + 6 FADH2 [mitochondria] + 9 H+ [mitochondria] + 9 NADH [mitochondria]
   Genes: HSD17B10

5530. (No2) (HMR_3416No2)
   1.52877e-06 prot_Q99714 [extracellular] + pmet_HMR_3416 [mitochondria] -> 11 acetyl-CoA [mitochondria] + 9 FADH2 [mitochondria] + 10 H+ [mitochondria] + 10 NADH [mitochondria]
   Genes: HSD17B10

5531. (No2) (HMR_3421No2)
   1.52877e-06 prot_Q99714 [extracellular] + pmet_HMR_3421 [mitochondria] -> 11 acetyl-CoA [mitochondria] + 6 FADH2 [mitochondria] + 10 H+ [mitochondria] + 10 NADH [mitochondria]
   Genes: HSD17B10

5532. (No2) (HMR_3422No2)
   1.52877e-06 prot_Q99714 [extracellular] + pmet_HMR_3422 [mitochondria] -> 11 acetyl-CoA [mitochondria] + 5 FADH2 [mitochondria] + 10 H+ [mitochondria] + 10 NADH [mitochondria]
   Genes: HSD17B10

5533. (No2) (HMR_3423No2)
   1.37589e-06 prot_Q99714 [extracellular] + pmet_HMR_3423 [mitochondria] -> 10 acetyl-CoA [mitochondria] + 7 FADH2 [mitochondria] + 9 H+ [mitochondria] + 9 NADH [mitochondria]
   Genes: HSD17B10

5534. (No2) (HMR_3424No2)
   1.52877e-06 prot_Q99714 [extracellular] + pmet_HMR_3424 [mitochondria] -> 11 acetyl-CoA [mitochondria] + 8 FADH2 [mitochondria] + 10 H+ [mitochondria] + 10 NADH [mitochondria]
   Genes: HSD17B10

5535. (No2) (HMR_3425No2)
   1.52877e-06 prot_Q99714 [extracellular] + pmet_HMR_3425 [mitochondria] -> 11 acetyl-CoA [mitochondria] + 7 FADH2 [mitochondria] + 10 H+ [mitochondria] + 10 NADH [mitochondria]
   Genes: HSD17B10

5536. (No2) (HMR_3426No2)
   1.22302e-06 prot_Q99714 [extracellular] + pmet_HMR_3426 [mitochondria] -> 9 acetyl-CoA [mitochondria] + 5 FADH2 [mitochondria] + 8 H+ [mitochondria] + 8 NADH [mitochondria]
   Genes: HSD17B10

5537. (No2) (HMR_9719No2)
   1.22302e-06 prot_Q99714 [extracellular] + pmet_HMR_9719 [mitochondria] -> 9 acetyl-CoA [mitochondria] + 4 FADH2 [mitochondria] + 8 H+ [mitochondria] + 8 NADH [mitochondria]
   Genes: HSD17B10

5538. (No2) (HMR_3427No2)
   1.37589e-06 prot_Q99714 [extracellular] + pmet_HMR_3427 [mitochondria] -> 10 acetyl-CoA [mitochondria] + 5 FADH2 [mitochondria] + 9 H+ [mitochondria] + 9 NADH [mitochondria]
   Genes: HSD17B10

5539. (No2) (HMR_3428No2)
   1.37589e-06 prot_Q99714 [extracellular] + pmet_HMR_3428 [mitochondria] -> 10 acetyl-CoA [mitochondria] + 4 FADH2 [mitochondria] + 9 H+ [mitochondria] + 9 NADH [mitochondria]
   Genes: HSD17B10

5540. (No2) (HMR_3429No2)
   1.52877e-06 prot_Q99714 [extracellular] + pmet_HMR_3429 [mitochondria] -> 11 acetyl-CoA [mitochondria] + 5 FADH2 [mitochondria] + 10 H+ [mitochondria] + 10 NADH [mitochondria]
   Genes: HSD17B10

5541. (No2) (HMR_3430No2)
   1.52877e-06 prot_Q99714 [extracellular] + pmet_HMR_3430 [mitochondria] -> 11 acetyl-CoA [mitochondria] + 4 FADH2 [mitochondria] + 10 H+ [mitochondria] + 10 NADH [mitochondria]
   Genes: HSD17B10

5542. (No2) (HMR_3431No2)
   1.37589e-06 prot_Q99714 [extracellular] + pmet_HMR_3431 [mitochondria] -> 10 acetyl-CoA [mitochondria] + 6 FADH2 [mitochondria] + 9 H+ [mitochondria] + 9 NADH [mitochondria]
   Genes: HSD17B10

5543. (No2) (HMR_3432No2)
   1.52877e-06 prot_Q99714 [extracellular] + pmet_HMR_3432 [mitochondria] -> 11 acetyl-CoA [mitochondria] + 7 FADH2 [mitochondria] + 10 H+ [mitochondria] + 10 NADH [mitochondria]
   Genes: HSD17B10

5544. (No2) (HMR_3433No2)
   1.52877e-06 prot_Q99714 [extracellular] + pmet_HMR_3433 [mitochondria] -> 11 acetyl-CoA [mitochondria] + 6 FADH2 [mitochondria] + 10 H+ [mitochondria] + 10 NADH [mitochondria]
   Genes: HSD17B10

5545. (No1) (HMR_3172No1)
   1.52877e-07 prot_Q99714 [extracellular] + pmet_HMR_3172 [mitochondria] -> 3-oxoheneicosanoyl-CoA [mitochondria] + H+ [mitochondria] + NADH [mitochondria]
   Genes: HSD17B10

5546. (No1) (HMR_3176No1)
   1.52877e-07 prot_Q99714 [extracellular] + pmet_HMR_3176 [mitochondria] -> 3-oxononadecanoyl-CoA [mitochondria] + H+ [mitochondria] + NADH [mitochondria]
   Genes: HSD17B10

5547. (No1) (HMR_3180No1)
   1.52877e-07 prot_Q99714 [extracellular] + pmet_HMR_3180 [mitochondria] -> 3-oxoheptadecanoyl-CoA [mitochondria] + H+ [mitochondria] + NADH [mitochondria]
   Genes: HSD17B10

5548. (No1) (HMR_3184No1)
   1.52877e-07 prot_Q99714 [extracellular] + pmet_HMR_3184 [mitochondria] -> 3-oxopentadecanoyl-CoA [mitochondria] + H+ [mitochondria] + NADH [mitochondria]
   Genes: HSD17B10

5549. (No1) (HMR_3188No1)
   1.52877e-07 prot_Q99714 [extracellular] + pmet_HMR_3188 [mitochondria] -> 3-oxotridecanoyl-CoA [mitochondria] + H+ [mitochondria] + NADH [mitochondria]
   Genes: HSD17B10

5550. (No1) (HMR_3192No1)
   1.52877e-07 prot_Q99714 [extracellular] + pmet_HMR_3192 [mitochondria] -> 3-oxoundecanoyl-CoA [mitochondria] + H+ [mitochondria] + NADH [mitochondria]
   Genes: HSD17B10

5551. (No1) (HMR_3196No1)
   1.52877e-07 prot_Q99714 [extracellular] + pmet_HMR_3196 [mitochondria] -> 3-oxononanoyl-CoA [mitochondria] + H+ [mitochondria] + NADH [mitochondria]
   Genes: HSD17B10

5552. (No1) (HMR_3200No1)
   1.52877e-07 prot_Q99714 [extracellular] + pmet_HMR_3200 [mitochondria] -> 3-oxoheptanoyl-CoA [mitochondria] + H+ [mitochondria] + NADH [mitochondria]
   Genes: HSD17B10

5553. (No1) (HMR_3204No1)
   1.52877e-07 prot_Q99714 [extracellular] + pmet_HMR_3204 [mitochondria] -> 3-oxopentanoyl-CoA [mitochondria] + H+ [mitochondria] + NADH [mitochondria]
   Genes: HSD17B10

5554. (No1) (HMR_3242No1)
   1.52877e-07 prot_Q99714 [extracellular] + pmet_HMR_3242 [mitochondria] -> 3-oxo-13-cis-eicosenoyl-CoA [mitochondria] + H+ [mitochondria] + NADH [mitochondria]
   Genes: HSD17B10

5555. (No1) (HMR_3246No1)
   1.52877e-07 prot_Q99714 [extracellular] + pmet_HMR_3246 [mitochondria] -> 3-oxo-11-cis-octadecenoyl-CoA [mitochondria] + H+ [mitochondria] + NADH [mitochondria]
   Genes: HSD17B10

5556. (No1) (HMR_3254No1)
   1.52877e-07 prot_Q99714 [extracellular] + pmet_HMR_3254 [mitochondria] -> 3-oxopalmitoleoyl-CoA [mitochondria] + H+ [mitochondria] + NADH [mitochondria]
   Genes: HSD17B10

5557. (No1) (HMR_3262No1)
   1.52877e-07 prot_Q99714 [extracellular] + pmet_HMR_3262 [mitochondria] -> 3-oxomyrist-7-enoyl-CoA [mitochondria] + H+ [mitochondria] + NADH [mitochondria]
   Genes: HSD17B10

5558. draw_prot_Q99743
   91.7902 prot_pool -> prot_Q99743  (extracellular)
   Genes: NPAS2

5559. (No8) (HMR_0025No8)
   pmet_HMR_0025 [nucleus] + 2.04549e-06 prot_Q99743 [extracellular] -> activation-ppara [cytosol]
   Genes: NPAS2

5560. draw_prot_Q99755
   62.6328 prot_pool -> prot_Q99755  (extracellular)
   Genes: PIP5K1A

5561. (No1) (HMR_6551No1)
   pmet_HMR_6551 [cytosol] + 0.000601055 prot_Q99755 [extracellular] -> ADP [cytosol] + phosphatidylinositol-4,5-bisphosphate [cytosol]
   Genes: PIP5K1A

5562. (No1) (HMR_6579No1)
   0.000601055 prot_Q99755 [extracellular] + pmet_HMR_6579 [cytosol] -> 1-phosphatidyl-1D-myo-inositol-5-phosphate [cytosol] + ADP [cytosol]
   Genes: PIP5K1A

5563. (No1) (HMR_6581No1)
   0.000601055 prot_Q99755 [extracellular] + pmet_HMR_6581 [endoplasmic reticulum] -> 1-phosphatidyl-1D-myo-inositol-5-phosphate [endoplasmic reticulum] + ADP [endoplasmic reticulum]
   Genes: PIP5K1A

5564. (No1) (HMR_6592No1)
   0.000601055 prot_Q99755 [extracellular] + pmet_HMR_6592 [cytosol] -> ADP [cytosol] + phosphatidylinositol-3,4,5-trisphosphate [cytosol]
   Genes: PIP5K1A

5565. (No1) (HMR_6595No1)
   0.000601055 prot_Q99755 [extracellular] + pmet_HMR_6595 [cytosol] -> ADP [cytosol] + phosphatidylinositol-3,4,5-trisphosphate [cytosol]
   Genes: PIP5K1A

5566. (No1) (HMR_8813No1)
   0.000601055 prot_Q99755 [extracellular] + pmet_HMR_8813 [cytosol] -> 1-phosphatidyl-1D-myo-inositol-3,4-bisphosphate [cytosol] + ADP [cytosol]
   Genes: PIP5K1A

5567. (No1) (HMR_8815No1)
   0.000601055 prot_Q99755 [extracellular] + pmet_HMR_8815 [cytosol] -> ADP [cytosol] + phosphatidylinositol-3,5-bisphosphate [cytosol]
   Genes: PIP5K1A

5568. draw_prot_Q99759
   70.8973 prot_pool -> prot_Q99759  (extracellular)
   Genes: MAP3K3

5569. (No278) (HMR_9577No278)
   pmet_HMR_9577 [cytosol] + 0.00106838 prot_Q99759 [extracellular] -> ADP [cytosol] + phosphoprotein [cytosol]
   Genes: MAP3K3

5570. draw_prot_Q99766
   24.8658 prot_pool -> prot_Q99766  (extracellular)
   Genes: DMAC2L

5571. (No67) (HMR_6916No67)
   pmet_HMR_6916 [mitochondria] + 1.16713e-06 prot_Q99766 [extracellular] -> ATP [mitochondria] + 4 H+ [mitochondria] + H2O [mitochondria]
   Genes: DMAC2L

5572. draw_prot_Q99798
   85.4246 prot_pool -> prot_Q99798  (extracellular)
   Genes: ACO2

5573. (No1) (HMR_4456No1)
   pmet_HMR_4456 [mitochondria] + 5.24109e-05 prot_Q99798 [extracellular] -> isocitrate [mitochondria]
   Genes: ACO2

5574. (No1) (HMR_4458No1)
   8.41751e-05 prot_Q99798 [extracellular] + pmet_HMR_4458 [mitochondria] -> citrate [mitochondria]
   Genes: ACO2

5575. (No1) (HMR_4589No1)
   8.41751e-05 prot_Q99798 [extracellular] + pmet_HMR_4589 [mitochondria] -> isocitrate [mitochondria]
   Genes: ACO2

5576. (reversible) (No1) (HMR_4456_REVNo1)
   0.000252525 prot_Q99798 [extracellular] + pmet_HMR_4456_REV [mitochondria] -> citrate [mitochondria]
   Genes: ACO2

5577. (reversible) (No1) (HMR_4458_REVNo1)
   5.24109e-05 prot_Q99798 [extracellular] + pmet_HMR_4458_REV [mitochondria] -> cis-aconitate [mitochondria] + H2O [mitochondria]
   Genes: ACO2

5578. (reversible) (No1) (HMR_4589_REVNo1)
   0.000252525 prot_Q99798 [extracellular] + pmet_HMR_4589_REV [mitochondria] -> cis-aconitate [mitochondria] + H2O [mitochondria]
   Genes: ACO2

5579. draw_prot_Q99807
   24.2769 prot_pool -> prot_Q99807  (extracellular)
   Genes: COQ7

5580. draw_prot_Q99943
   31.7163 prot_pool -> prot_Q99943  (extracellular)
   Genes: AGPAT1

5581. (No8) (HMR_0588No8)
   pmet_HMR_0588 [cytosol] + 1.41723e-07 prot_Q99943 [extracellular] -> CoA [cytosol] + phosphatidate-LD-TAG pool [cytosol]
   Genes: AGPAT1

5582. (No8) (HMR_0580No8)
   1.41723e-07 prot_Q99943 [extracellular] + pmet_HMR_0580 [mitochondria] -> CoA [mitochondria] + phosphatidate-CL pool [mitochondria]
   Genes: AGPAT1

5583. (No8) (HMR_0589No8)
   1.41723e-07 prot_Q99943 [extracellular] + pmet_HMR_0589 [cytosol] -> CoA [cytosol] + phosphatidate-LD-PC pool [cytosol]
   Genes: AGPAT1

5584. (No8) (HMR_0590No8)
   1.41723e-07 prot_Q99943 [extracellular] + pmet_HMR_0590 [cytosol] -> CoA [cytosol] + phosphatidate-LD-PE pool [cytosol]
   Genes: AGPAT1

5585. (No8) (HMR_0592No8)
   1.41723e-07 prot_Q99943 [extracellular] + pmet_HMR_0592 [cytosol] -> CoA [cytosol] + phosphatidate-LD-PI pool [cytosol]
   Genes: AGPAT1

5586. (No8) (HMR_0593No8)
   1.41723e-07 prot_Q99943 [extracellular] + pmet_HMR_0593 [cytosol] -> CoA [cytosol] + phosphatidate-LD-SM pool [cytosol]
   Genes: AGPAT1

5587. draw_prot_Q99952
   50.4821 prot_pool -> prot_Q99952  (extracellular)
   Genes: PTPN18

5588. (No5) (HMR_7618No5)
   pmet_HMR_7618 [cytosol] + 1.07666e-06 prot_Q99952 [extracellular] -> L-tyrosine [cytosol] + Pi [cytosol]
   Genes: PTPN18

5589. draw_prot_Q99956
   41.8674 prot_pool -> prot_Q99956  (extracellular)
   Genes: DUSP9

5590. (No28) (HMR_7618No28)
   pmet_HMR_7618 [cytosol] + 1.07666e-06 prot_Q99956 [extracellular] -> L-tyrosine [cytosol] + Pi [cytosol]
   Genes: DUSP9

5591. (No5) (HMR_1659No5)
   1.07666e-06 prot_Q99956 [extracellular] + pmet_HMR_1659 [cytosol] -> ADP [cytosol] + choloyl-CoA [peroxisome] + Pi [cytosol]
   Genes: DUSP9

5592. (No30) (HMR_9578No30)
   1.07666e-06 prot_Q99956 [extracellular] + pmet_HMR_9578 [cytosol] -> [protein] [cytosol] + Pi [cytosol]
   Genes: DUSP9

5593. (No5) (HMR_3008No5)
   1.07666e-06 prot_Q99956 [extracellular] + pmet_HMR_3008 [cytosol] -> ADP [cytosol] + Pi [cytosol] + propanoyl-CoA [peroxisome]
   Genes: DUSP9

5594. (No5) (HMR_3011No5)
   1.07666e-06 prot_Q99956 [extracellular] + pmet_HMR_3011 [cytosol] -> ADP [cytosol] + palmitoyl-CoA [peroxisome] + Pi [cytosol]
   Genes: DUSP9

5595. (No5) (HMR_3013No5)
   1.07666e-06 prot_Q99956 [extracellular] + pmet_HMR_3013 [cytosol] -> ADP [cytosol] + linoleoyl-CoA [peroxisome] + Pi [cytosol]
   Genes: DUSP9

5596. (No5) (HMR_3014No5)
   1.07666e-06 prot_Q99956 [extracellular] + pmet_HMR_3014 [cytosol] -> ADP [cytosol] + arachidonyl-CoA [peroxisome] + Pi [cytosol]
   Genes: DUSP9

5597. (No5) (HMR_3017No5)
   1.07666e-06 prot_Q99956 [extracellular] + pmet_HMR_3017 [cytosol] -> (13Z)-eicosenoyl-CoA [peroxisome] + ADP [cytosol] + Pi [cytosol]
   Genes: DUSP9

5598. draw_prot_Q99986
   45.4755 prot_pool -> prot_Q99986  (extracellular)
   Genes: VRK1

5599. (No64) (HMR_9577No64)
   pmet_HMR_9577 [cytosol] + 1.73611 prot_Q99986 [extracellular] -> ADP [cytosol] + phosphoprotein [cytosol]
   Genes: VRK1

5600. draw_prot_Q9BQ39
   82.5643 prot_pool -> prot_Q9BQ39  (extracellular)
   Genes: DDX50

5601. (No43) (HMR_6916No43)
   pmet_HMR_6916 [mitochondria] + 1.25125e-05 prot_Q9BQ39 [extracellular] -> ATP [mitochondria] + 4 H+ [mitochondria] + H2O [mitochondria]
   Genes: DDX50

5602. draw_prot_Q9BQ50
   30.6208 prot_pool -> prot_Q9BQ50  (extracellular)
   Genes: TREX2

5603. (No3) (HMR_7163No3)
   pmet_HMR_7163 [cytosol] + 0.00106428 prot_Q9BQ50 [extracellular] -> 0.3 dAMP [cytosol] + 0.2 dCMP [cytosol] + 0.2 dGMP [cytosol] + 0.3 dTMP [cytosol]
   Genes: TREX2

5604. (No3) (HMR_7164No3)
   0.00106428 prot_Q9BQ50 [extracellular] + pmet_HMR_7164 [cytosol] -> 0.18 AMP [cytosol] + 0.3 CMP [cytosol] + 0.34 GMP [cytosol] + 0.18 UMP [cytosol]
   Genes: TREX2

5605. draw_prot_Q9BQ69
   35.5048 prot_pool -> prot_Q9BQ69  (extracellular)
   Genes: MACROD1

5606. (No7) (HMR_5336No7)
   pmet_HMR_5336 [cytosol] + 1.66135e-07 prot_Q9BQ69 [extracellular] -> glutamate [cytosol] + glycine [cytosol] + S-[2-carboxy-1-(1H-imidazol-4-yl)ethyl]-L-cysteine [cytosol]
   Genes: MACROD1

5607. (No7) (HMR_5339No7)
   1.66135e-07 prot_Q9BQ69 [extracellular] + pmet_HMR_5339 [cytosol] -> acetate [cytosol] + S-[2-carboxy-1-(1H-imidazol-4-yl)ethyl]-L-cysteine [cytosol]
   Genes: MACROD1

5608. (reversible) (No7) (HMR_5336_REVNo7)
   1.66135e-07 prot_Q9BQ69 [extracellular] + pmet_HMR_5336_REV [cytosol] -> 2 H+ [cytosol] + H2O [cytosol] + S-[2-carboxy-1-(1H-imidazol-4-yl)ethyl]glutathione [cytosol]
   Genes: MACROD1

5609. (reversible) (No7) (HMR_5339_REVNo7)
   5.86029e-06 prot_Q9BQ69 [extracellular] + pmet_HMR_5339_REV [cytosol] -> H2O [cytosol] + N-acetyl-S-[2-carboxy-1-(1H-imidazol-4-yl)ethyl]-L-cysteine [cytosol]
   Genes: MACROD1

5610. draw_prot_Q9BQG0
   148.853 prot_pool -> prot_Q9BQG0  (extracellular)
   Genes: MYBBP1A

5611. (No16) (HMR_7160No16)
   pmet_HMR_7160 [cytosol] + 0.00677507 prot_Q9BQG0 [extracellular] -> DNA [cytosol] + PPi [cytosol]
   Genes: MYBBP1A

5612. draw_prot_Q9BQG2
   52.0753 prot_pool -> prot_Q9BQG2  (extracellular)
   Genes: NUDT12

5613. (No1) (HMR_4255No1)
   pmet_HMR_4255 [cytosol] + 0.237417 prot_Q9BQG2 [extracellular] -> AMP [cytosol] + nicotinate ribonucleotide [cytosol]
   Genes: NUDT12